Arginine and proline metabolism in Acidaminococcus sp. D21
Subsystem of AGORA 1.03 Acidaminococcus sp. D21, a genome-scale metabolic model of Acidaminococcus sp. D21. It holds 12 reactions and 15 genes.

1. N-acetylornithine carbamoyltransferase
   N(2)-acetyl-L-ornithine + Carbamoyl phosphate -> N-Acetyl-L-citrulline + phosphate  (cytosol)
   Genes: 563191.3.peg.2023

2. acetylornithine transaminase, EC 2.6.1.11
   N(2)-acetyl-L-ornithine + 2-Oxoglutarate <-> 2-acetamido-5-oxopentanoate + L-glutamate(1-)  (cytosol)
   Genes: 563191.3.peg.2022

3. glutamate 5-kinase, EC 2.7.2.11
   ATP + L-glutamate(1-) -> ADP + L-Glutamate 5-phosphate  (cytosol)
   Genes: 563191.3.peg.1644

4. Glutamate-5-semialdehyde dehydrogenase, reversible
   L-Glutamate 5-phosphate + H+ + NADPH <-> L-Glutamate 5-semialdehyde + NADP+ + phosphate  (cytosol)
   Genes: 563191.3.peg.1645

5. ornithine transacetylase, EC 2.3.1.35
   N(2)-acetyl-L-ornithine + L-glutamate(1-) <-> N-acetyl-L-glutamate(2-) + Ornithine  (cytosol)
   Genes: 563191.3.peg.1326

6. acetylglutamate kinase, EC 2.7.2.8
   N-acetyl-L-glutamate(2-) + ATP -> N-acetyl-L-gamma-glutamyl phosphate(3-) + ADP  (cytosol)
   Genes: 563191.3.peg.2021

7. allophanate hydrolase, EC 3.5.1.54
   Allophanate + H2O + 3 H+ -> 2 CO2 + 2 Ammonium  (cytosol)
   Genes: 563191.3.peg.1651 and 563191.3.peg.1652

8. arginine decarboxylase, EC 4.1.1.19
   L-argininium(1+) + H+ -> agmatinium(2+) + CO2  (cytosol)
   Genes: 563191.3.peg.1291

9. L-Erythro-4-Hydroxyglutamate:2-Oxoglutarate Aminotransferase, EC 2.6.1.23
   2-Oxoglutarate + erythro-4-hydroxy-L-glutamate(1-) -> 4-hydroxy-2-oxoglutarate(2-) + L-glutamate(1-)  (cytosol)
   Genes: (563191.3.peg.1150 and 563191.3.peg.1153) or 563191.3.peg.197 or 563191.3.peg.994

10. 5-Methylthioadenosine Phosphorylase, EC 2.4.2.28
   5-Methylthioadenosine + phosphate -> 5-Methylthio-5-deoxy-D-ribose 1-phosphate + Adenine  (cytosol)
   Genes: 563191.3.peg.249

11. L-ProlineNADP+ 5-oxidoreductase
   NADP+ + L-proline <-> 1-Pyrroline-5-carboxylate + 2 H+ + NADPH  (cytosol)
   Genes: 563191.3.peg.314

12. L-ProlineNAD+ 5-Oxidoreductase, EC 1.5.1.2, 1.5.99.8
   NAD+ + L-proline -> 1-Pyrroline-5-carboxylate + 2 H+ + NADH  (cytosol)
   Genes: 563191.3.peg.314